Exchange and demand reactions in Komagataella phaffii GS115 (part 3 of 4)
Subsystem of modelPP_EST (edkerk/pcSecYeastSpecies), a genome-scale metabolic model of Komagataella phaffii GS115. It holds 4392 reactions.

Boundary reactions, cytoplasm, leaves the system: PFK26_no_3_fwd_complex; PFK26_no_4_fwd_complex; PGCD_no_1_fwd_complex; PGI_no_1_fwd_complex; PGI_no_1_rvs_complex; PGK_no_1_fwd_complex; PGK_no_1_rvs_complex; PGL_no_1_fwd_complex; PGL_no_2_fwd_complex; PGM_no_1_fwd_complex; PGM_no_1_rvs_complex; PGM_no_2_fwd_complex; PGM_no_2_rvs_complex; PGM_no_3_fwd_complex; PGM_no_3_rvs_complex; PGM_no_4_fwd_complex; PGM_no_4_rvs_complex; PGMT_no_1_fwd_complex; PGMT_no_1_rvs_complex; PGMT_no_2_fwd_complex; PGMT_no_2_rvs_complex; PHCDm_no_1_fwd_complex; PHETA1_no_1_fwd_complex; PHETA1_no_1_rvs_complex; PHETA1_no_2_fwd_complex; PHETA1_no_2_rvs_complex; PHETRS_no_1_fwd_complex; PHETRSm_no_1_fwd_complex; PI45BPP_PP_no_1_fwd_complex; PI45BP5P_no_1_fwd_complex; PI45BP5P_no_2_fwd_complex; PI45BP5P_no_3_fwd_complex; PIN3K_PP_no_1_fwd_complex; PIN3K_PP_no_2_fwd_complex; PINOS_PP_no_1_fwd_complex; PIt2r_no_1_fwd_complex; PIt2r_no_1_rvs_complex; PIt2r_no_2_fwd_complex; PIt2r_no_2_rvs_complex; PIt2r_no_3_fwd_complex; PIt2r_no_3_rvs_complex; PMANM_no_1_fwd_complex; PMANM_no_1_rvs_complex; PMDPHT_no_1_fwd_complex; PMEVK_no_1_fwd_complex; PMPK_no_1_fwd_complex; PMPK_no_2_fwd_complex; PNTK_no_1_fwd_complex; PPA_no_1_fwd_complex; PPA_no_2_fwd_complex; PPA_no_3_fwd_complex; PPAm_no_1_fwd_complex; PPBNGS_no_1_fwd_complex; PPCDC_no_1_fwd_complex; PPCDC_no_2_fwd_complex; PPCK_no_1_fwd_complex; PPM_no_1_fwd_complex; PPM_no_1_rvs_complex; PPND2_no_1_fwd_complex; PPNDH_no_1_fwd_complex; PPPGOm_no_1_fwd_complex; PRAGSr_no_1_fwd_complex; PRAGSr_no_1_rvs_complex; PRAIi_no_1_fwd_complex; PRAIS_no_1_fwd_complex; PRAIS_no_2_fwd_complex; PRAMPC_no_1_fwd_complex; PRASCS_no_1_fwd_complex; PRASCS_no_1_rvs_complex; PRATPP_no_1_fwd_complex; PRFGS_no_1_fwd_complex; PRMICIi_no_1_fwd_complex; PRO1xm_no_1_fwd_complex; PROTRS_no_1_fwd_complex; PROTRS_no_2_fwd_complex; PRPPS_no_1_fwd_complex; PRPPS_no_1_rvs_complex; PRPPS_no_2_fwd_complex; PRPPS_no_2_rvs_complex; PRPPS_no_3_fwd_complex; PRPPS_no_3_rvs_complex; PRPPS_no_4_fwd_complex; PRPPS_no_4_rvs_complex; PSCVTi_no_1_fwd_complex; PSERT_no_1_fwd_complex; PSP_L_no_1_fwd_complex; PSPHS_no_1_fwd_complex; PTPATi_no_1_fwd_complex; PUNP1_no_1_fwd_complex; PUNP1_no_1_rvs_complex; PUNP2_no_1_fwd_complex; PUNP2_no_1_rvs_complex; PUNP3_no_1_fwd_complex; PUNP3_no_1_rvs_complex; PUNP4_no_1_fwd_complex; PUNP4_no_1_rvs_complex; PUNP5_no_1_fwd_complex; PUNP5_no_1_rvs_complex; PUNP6_no_1_fwd_complex; PUNP6_no_1_rvs_complex; PYK_no_1_fwd_complex; PYRDC_no_1_fwd_complex; PYRDC_no_2_fwd_complex; RBFK_no_1_fwd_complex; RBFSa_no_1_fwd_complex; RBFSa_no_2_fwd_complex; RBFSb_no_1_fwd_complex; RBK_no_1_fwd_complex; RNDR1_no_1_fwd_complex; RNDR1_no_2_fwd_complex; RNDR1_no_3_fwd_complex; RNDR2_no_1_fwd_complex; RNDR2_no_2_fwd_complex; RNDR2_no_3_fwd_complex; RNDR3_no_1_fwd_complex; RNDR3_no_2_fwd_complex; RNDR4_no_1_fwd_complex; RNDR4_no_2_fwd_complex; RPE_no_1_fwd_complex; RPE_no_1_rvs_complex; RPE_no_2_fwd_complex; RPE_no_2_rvs_complex; RPI_no_1_fwd_complex; RPI_no_1_rvs_complex; RPI_no_2_fwd_complex; RPI_no_2_rvs_complex; SACCD1_no_1_fwd_complex; SACCD1_no_1_rvs_complex; SACCD2_no_1_fwd_complex; SACCD2_no_1_rvs_complex; SADT_no_1_fwd_complex; SAM24MT_no_1_fwd_complex; SBPP1er_no_1_fwd_complex; SERD_L_no_1_fwd_complex; SERD_L_no_2_fwd_complex; SERPT_no_1_fwd_complex; SERTRS_no_1_fwd_complex; SERTRS_no_2_fwd_complex; SFGTH_no_1_fwd_complex; SFGTH_no_1_rvs_complex; SHCHF_no_1_fwd_complex; SHK3D_no_1_fwd_complex; SHKK_no_1_fwd_complex; SLCBK1_no_1_fwd_complex; SLCBK2_no_1_fwd_complex; SO4ti_no_1_fwd_complex; SO4ti_no_2_fwd_complex; SPMS_no_1_fwd_complex; SPMS_no_2_fwd_complex; SPRMS_no_1_fwd_complex.
Boundary reactions, cytoplasm, leaves the system: SPRMS_no_2_fwd_complex; SQLErx_no_1_fwd_complex; SQLErx_no_2_fwd_complex; SQLErx_no_3_fwd_complex; SQLErx_no_4_fwd_complex; SQLEr_no_1_fwd_complex; SQLEr_no_2_fwd_complex; SQLS_no_1_fwd_complex; SSALy_no_1_fwd_complex; SUCCtm_no_1_fwd_complex; SUCD1m_no_1_fwd_complex; SUCD1m_no_1_rvs_complex; SUCD3_u6m_no_1_fwd_complex; SUCFUMtm_no_1_fwd_complex; SUCFUMtm_no_2_fwd_complex; SUCFUMtm_no_3_fwd_complex; SUCOASm_no_1_fwd_complex; SUCOASm_no_1_rvs_complex; SULR_no_1_fwd_complex; SULR_no_1_rvs_complex; SULR_no_2_fwd_complex; SULR_no_2_rvs_complex; TALA_no_1_fwd_complex; TALA_no_1_rvs_complex; TALA_no_2_fwd_complex; TALA_no_2_rvs_complex; TAUDO_no_1_fwd_complex; TAUDO_no_2_fwd_complex; TAUDO_no_3_fwd_complex; THFATm_no_1_fwd_complex; THFATm_no_2_fwd_complex; THFATm_no_3_fwd_complex; THFATm_no_4_fwd_complex; THFGLUS_no_1_fwd_complex; THFGLUS_no_1_rvs_complex; THFGLUS_no_2_fwd_complex; THFGLUS_no_2_rvs_complex; THRAi_no_1_fwd_complex; THRD_L_no_1_fwd_complex; THRD_L_no_2_fwd_complex; THRS_no_1_fwd_complex; THRTRS_no_1_fwd_complex; THRTRSm_no_1_fwd_complex; TKT1_no_1_fwd_complex; TKT1_no_1_rvs_complex; TKT1_no_2_fwd_complex; TKT1_no_2_rvs_complex; TKT1_no_3_fwd_complex; TKT1_no_3_rvs_complex; TKT2_no_1_fwd_complex; TKT2_no_1_rvs_complex; TKT2_no_2_fwd_complex; TKT2_no_2_rvs_complex; TKT2_no_3_fwd_complex; TKT2_no_3_rvs_complex; TMDPK_no_1_fwd_complex; TMDS_no_1_fwd_complex; TMPPP_no_1_fwd_complex; TMPPP_no_2_fwd_complex; TPI_no_1_fwd_complex; TPI_no_1_rvs_complex; TRDR_no_1_fwd_complex; TRDR_no_2_fwd_complex; TRE6PP_no_1_fwd_complex; TRE6PS_no_1_fwd_complex; TREH_no_1_fwd_complex; TRIGS_PP_no_1_fwd_complex; TRIGS_PP_no_2_fwd_complex; TRIGS_PP_no_3_fwd_complex; TRPO2_no_1_fwd_complex; TRPS1_no_1_fwd_complex; TRPS1_no_2_fwd_complex; TRPTRS_no_1_fwd_complex; TRPTRSm_no_1_fwd_complex; TYRTAi_no_1_fwd_complex; TYRTAi_no_2_fwd_complex; TYRTAi_no_3_fwd_complex; TYRTRS_no_1_fwd_complex; TYRTRSm_no_1_fwd_complex; UDPACGLP_no_1_fwd_complex; UDPACGLP_no_1_rvs_complex; UGLYCHr_no_1_fwd_complex; UGLYCHr_no_1_rvs_complex; UMPK_no_1_fwd_complex; UMPK_no_1_rvs_complex; UNK3_no_1_fwd_complex; UNK3_no_2_fwd_complex; UPP3MT_no_1_fwd_complex; UPP3S_no_1_fwd_complex; UPPDC1_no_1_fwd_complex; UPPRT_no_1_fwd_complex; UREASE_no_1_fwd_complex; UREASE_no_1_rvs_complex; URIDK2r_no_1_fwd_complex; URIDK2r_no_1_rvs_complex; URIDK2r_no_2_fwd_complex; URIDK2r_no_2_rvs_complex; URIK1_no_1_fwd_complex; URIK2_no_1_fwd_complex; VALTA_no_1_fwd_complex; VALTA_no_1_rvs_complex; VALTRS_no_1_fwd_complex; VALTRSm_no_1_fwd_complex; XYLK_no_1_fwd_complex; CCP2m_no_1_fwd_complex; CCP2m_no_2_fwd_complex; CCP2m_no_3_fwd_complex; CYOOm_no_1_fwd_complex; L_LACD2cm_no_1_fwd_complex; L_LACD2cm_no_2_fwd_complex; D_LACDcm_no_1_fwd_complex; D_LACDcm_no_2_fwd_complex; D_LACDcm_no_3_fwd_complex; D_LACDcm_no_4_fwd_complex; D_LACDcm_no_5_fwd_complex; AGTi_no_1_fwd_complex; MCITL2m_no_1_fwd_complex; AOD_no_1_fwd_complex; AOD_no_2_fwd_complex; UTPH1_no_1_fwd_complex; UTPH1_no_2_fwd_complex; ACCOACrm_no_1_fwd_complex; ACCOACrm_no_1_rvs_complex; ALCD2irm_no_1_fwd_complex; GAT1_PP_no_1_fwd_complex; GAT1_PP_no_2_fwd_complex; ALDD22x_no_1_fwd_complex; MCITSm_no_1_fwd_complex; PLD_PP_no_1_fwd_complex; LPCAT_PP_no_1_fwd_complex; PMETM_PP_no_1_fwd_complex; PMETM_PP_no_2_fwd_complex; TAGL_PP_no_1_fwd_complex; TAGL_PP_no_2_fwd_complex; TAGL_PP_no_3_fwd_complex; TAGL_PP_no_4_fwd_complex; TAGL_PP_no_5_fwd_complex; TAGL_PP_no_6_fwd_complex; PPYRDC_no_1_fwd_complex; PPYRDC_no_2_fwd_complex; PPYRDC_no_3_fwd_complex; DAS_no_1_fwd_complex; DAS_no_2_fwd_complex; EPISTAT_PP_no_1_fwd_complex; ERGSTAT_PP_no_1_fwd_complex; FECOSTAT_PP_no_1_fwd_complex; LANOSTAT_PP_no_1_fwd_complex; ZYMSTAT_PP_no_1_fwd_complex; ZYMSTESTH_PP_no_1_fwd_complex; ZYMSTESTH_PP_no_2_fwd_complex.
Boundary reactions, cytoplasm, leaves the system: DASYN_PP_no_1_fwd_complex; DASYN_PP_no_1_rvs_complex; PSERS_PP_no_1_fwd_complex; PSERDg_PP_no_1_fwd_complex; PSERDm_PP_no_1_fwd_complex; ERGSTGLCT_no_1_fwd_complex; EPISTESTH_PP_no_1_fwd_complex; EPISTESTH_PP_no_2_fwd_complex; ERGSTESTH_PP_no_1_fwd_complex; ERGSTESTH_PP_no_2_fwd_complex; FECOSTESTH_PP_no_1_fwd_complex; FECOSTESTH_PP_no_2_fwd_complex; LANOSTESTH_PP_no_1_fwd_complex; LANOSTESTH_PP_no_2_fwd_complex; 2HMHMBQMTm_no_1_fwd_complex; LALDO3_no_1_fwd_complex; LALDO3_no_2_fwd_complex; ADHAPR_PP_no_1_fwd_complex; CYSTGS_no_1_fwd_complex; PIN4K_PP_no_1_fwd_complex; PIN4K_PP_no_2_fwd_complex; MFAPS_PP_no_1_fwd_complex; MFAPS_PP_no_2_fwd_complex; PI4P5K_PP_no_1_fwd_complex; 3MOPDC_no_1_fwd_complex; SHCHD_no_1_fwd_complex; 3DH5HPBMTm_no_1_fwd_complex; 2HPMBQMTm_no_1_fwd_complex; 2HPMBQMTm_no_2_fwd_complex; 2HPMBQMTm_no_3_fwd_complex; 2HPMMBQMOm_no_1_fwd_complex; 2HPMMBQMOm_no_2_fwd_complex; HBZOPT6m_no_1_fwd_complex; 3OPHB5Hm_no_1_fwd_complex; POLYAO3_no_1_fwd_complex; ACtr_no_1_fwd_complex; ACtr_no_1_rvs_complex; PYRt_no_1_fwd_complex; ASPGLU2m_no_1_fwd_complex; ASPGLU2m_no_2_fwd_complex; GTPt2m_no_1_fwd_complex; ALAtmi_no_1_fwd_complex; COAtim_no_1_fwd_complex; UTPtm_no_1_fwd_complex; ILEtmi_no_1_fwd_complex; HISt6_no_1_fwd_complex; HISt6_no_2_fwd_complex; HISt6_no_3_fwd_complex; ILEt7_no_1_fwd_complex; ILEt7_no_2_fwd_complex; ILEt7_no_3_fwd_complex; LCYSTintv_no_1_fwd_complex; LCYSTintv_no_2_fwd_complex; LEUt7_no_1_fwd_complex; LEUt7_no_2_fwd_complex; LYSt6_no_1_fwd_complex; LYSt6_no_2_fwd_complex; LYSt6_no_3_fwd_complex; TYRt6_no_1_fwd_complex; TYRt6_no_2_fwd_complex; TYRt6_no_3_fwd_complex; TYRt7_no_1_fwd_complex; TYRt7_no_2_fwd_complex; ARGt6_no_1_fwd_complex; ASNt7_no_1_fwd_complex; ASNt7_no_2_fwd_complex; ASNt7_no_3_fwd_complex; ASPt7_no_1_fwd_complex; GLNt7_no_1_fwd_complex; GLNt7_no_2_fwd_complex; GLNt7_no_3_fwd_complex; GLNt7_no_4_fwd_complex; GTHRDabcv_no_1_fwd_complex; PIt5m_no_1_fwd_complex; PIt5m_no_1_rvs_complex; NADPH2_u6cm_no_1_fwd_complex; DABTDHR_no_1_fwd_complex; FAS1_4_no_1_fwd_complex; FAS1_6_no_1_fwd_complex; FAS1_8_no_1_fwd_complex; FAS1_10_no_1_fwd_complex; FAS1_12_no_1_fwd_complex; FAS1_14_no_1_fwd_complex; FAS1_16_no_1_fwd_complex; FAS1_18_no_1_fwd_complex; FAS2_4_no_1_fwd_complex; FAS2_6_no_1_fwd_complex; FAS2_8_no_1_fwd_complex; FAS2_10_no_1_fwd_complex; FAS2_12_no_1_fwd_complex; FAS2_14_no_1_fwd_complex; FAS2_16_no_1_fwd_complex; FAS2_18_no_1_fwd_complex; FAS3_4_no_1_fwd_complex; FAS3_6_no_1_fwd_complex; FAS3_8_no_1_fwd_complex; FAS3_10_no_1_fwd_complex; FAS3_12_no_1_fwd_complex; FAS3_14_no_1_fwd_complex; FAS3_16_no_1_fwd_complex; FAS3_18_no_1_fwd_complex; FAS4_4_no_1_fwd_complex; FAS4_6_no_1_fwd_complex; FAS4_8_no_1_fwd_complex; FAS4_10_no_1_fwd_complex; FAS4_12_no_1_fwd_complex; FAS4_14_no_1_fwd_complex; FAS4_16_no_1_fwd_complex; FAS4_18_no_1_fwd_complex; FAS5_12_no_1_fwd_complex; FAS5_14_no_1_fwd_complex; FAS5_16_no_1_fwd_complex; FAS5_18_no_1_fwd_complex; FAE1_14_no_1_fwd_complex; FAE1_16_no_1_fwd_complex; FAE1_18_no_1_fwd_complex; FAE1_20_no_1_fwd_complex; FAE1_22_no_1_fwd_complex; FAE1_22_no_2_fwd_complex; FAE1_22_no_3_fwd_complex; FAE1_24_no_1_fwd_complex; FAE1_24_no_2_fwd_complex; FAE1_24_no_3_fwd_complex; FAE1_26_no_1_fwd_complex; FAE2_14_no_1_fwd_complex; FAE2_16_no_1_fwd_complex; FAE2_18_no_1_fwd_complex; FAE2_20_no_1_fwd_complex; FAE2_22_no_1_fwd_complex; FAE2_24_no_1_fwd_complex; FAE2_26_no_1_fwd_complex; FAE3_14_no_1_fwd_complex; FAE3_16_no_1_fwd_complex; FAE3_18_no_1_fwd_complex; FAE3_20_no_1_fwd_complex; FAE3_22_no_1_fwd_complex; FAE3_24_no_1_fwd_complex; FAE3_26_no_1_fwd_complex; FAE4_14_no_1_fwd_complex; FAE4_16_no_1_fwd_complex; FAE4_18_no_1_fwd_complex; FAE4_20_no_1_fwd_complex; FAE4_22_no_1_fwd_complex; FAE4_24_no_1_fwd_complex; FAE4_26_no_1_fwd_complex; FA200COAabcp_no_1_fwd_complex; FA200COAabcp_no_2_fwd_complex; FA220COAabcp_no_1_fwd_complex; FA220COAabcp_no_2_fwd_complex; RMNDH_no_1_fwd_complex.
Boundary reactions, cytoplasm, leaves the system: RMNDH_no_1_rvs_complex; RHAMLAC_no_1_fwd_complex; RHAMLAC_no_1_rvs_complex; RHAMDH_no_1_fwd_complex; KDRALD_no_1_fwd_complex; DHAKx_no_1_fwd_complex; FBAx_no_1_fwd_complex; FBAx_no_1_rvs_complex; FBAx_no_2_fwd_complex; FBAx_no_2_rvs_complex; FBPx_no_1_fwd_complex; TKT2x_no_1_fwd_complex; TKT2x_no_1_rvs_complex; TKT2x_no_2_fwd_complex; TKT2x_no_2_rvs_complex; FBA3x_no_1_fwd_complex; FBA3x_no_1_rvs_complex; FBA3x_no_2_fwd_complex; FBA3x_no_2_rvs_complex; FBA3x_no_3_fwd_complex; FBA3x_no_3_rvs_complex; SHBPH_no_1_fwd_complex; TKT1x_no_1_fwd_complex; TKT1x_no_1_rvs_complex; TKT1x_no_2_fwd_complex; TKT1x_no_2_rvs_complex; TKT1x_no_3_fwd_complex; TKT1x_no_3_rvs_complex; RPIx_no_1_fwd_complex; RPIx_no_1_rvs_complex; RPIx_no_2_fwd_complex; RPIx_no_2_rvs_complex; PAS_chr2-1_0850_sp; sec_RAC_complex; sec_Sgt2_Get4_Get5_complex; sec_Get3_complex; sec_Dsk2p_Rad23p_Png1p_Uba1p_complex; sec_Dsk2p_Rad23p_Uba1p_complex; sec_Apl6p_Aps3p_Apm3p_Apl5p_Vam3p_Clc1p_Chc1p_Arf1p_Swa2p_Vps1p_complex; sec_Gga1p_Gga2p_Arf1p_Apl4p_Apl2p_Apm1p_Aps1p_Chc1p_Clc1p_Pep12p_Vps45p_Vps5p_Swa2p_complex; sec_Vps4p_Vps27p_Apl6p_Aps3p_Apm3p_Apl5p_Vam3p_complex; sec_Arf1p_Sec3p_Sec5p_Sec6p_Sec8p_Sec10p_Sec15p_Exo70p_Exo84p_Sec4p_Chc1p_Clc1p_complex; sec_Arf1p_Pep12p_Swa2p_Chc1p_Clc1p_Apl4p_Apl2p_Apm1p_Aps1p_complex; sec_Vps1p_Chc1p_Clc1p_complex; Mach_Ribosome_complex; Mach_Ribosome_Assembly_Factors_complex; Mach_proteasome_complex; dummyER_folding; dummyER_sp; dummy.
Boundary reactions, cytoplasm, closed by default: AT250_GQ_6803479_misfolding; AT250_GQ_6803809_misfolding; AT250_GQ_6804502_misfolding; AT250_GQ_6805214_misfolding; PAS_FragB_0008_misfolding; PAS_FragB_0061_misfolding; PAS_FragB_0064_misfolding; PAS_FragD_0026_misfolding; PAS_c034_0014_misfolding; PAS_c121_0009_misfolding; PAS_c131_0017_misfolding; PAS_c131_0021_misfolding; PAS_chr1-1_0005_misfolding; PAS_chr1-1_0006_misfolding; PAS_chr1-1_0008_misfolding; PAS_chr1-1_0054_misfolding; PAS_chr1-1_0062_misfolding; PAS_chr1-1_0067_misfolding; PAS_chr1-1_0072_misfolding; PAS_chr1-1_0079_misfolding; PAS_chr1-1_0107_misfolding; PAS_chr1-1_0111_misfolding; PAS_chr1-1_0114_misfolding; PAS_chr1-1_0132_misfolding; PAS_chr1-1_0163_misfolding; PAS_chr1-1_0164_misfolding; PAS_chr1-1_0184_misfolding; PAS_chr1-1_0195_misfolding; PAS_chr1-1_0262_misfolding; PAS_chr1-1_0275_misfolding; PAS_chr1-1_0277_misfolding; PAS_chr1-1_0280_misfolding; PAS_chr1-1_0282_misfolding; PAS_chr1-1_0299_misfolding; PAS_chr1-1_0309_misfolding; PAS_chr1-1_0313_misfolding; PAS_chr1-1_0323_misfolding; PAS_chr1-1_0324_misfolding; PAS_chr1-1_0357_misfolding; PAS_chr1-1_0360_misfolding; PAS_chr1-1_0373_misfolding; PAS_chr1-1_0389_misfolding; PAS_chr1-1_0390_misfolding; PAS_chr1-1_0394_misfolding; PAS_chr1-1_0397_misfolding; PAS_chr1-1_0402_misfolding; PAS_chr1-1_0424_misfolding; PAS_chr1-1_0427_misfolding; PAS_chr1-1_0430_misfolding; PAS_chr1-1_0436_misfolding; PAS_chr1-1_0448_misfolding; PAS_chr1-1_0457_misfolding; PAS_chr1-1_0490_misfolding; PAS_chr1-3_0016_misfolding; PAS_chr1-3_0023_misfolding; PAS_chr1-3_0028_misfolding; PAS_chr1-3_0029_misfolding; PAS_chr1-3_0033_misfolding; PAS_chr1-3_0054_misfolding; PAS_chr1-3_0078_misfolding; PAS_chr1-3_0100_misfolding; PAS_chr1-3_0122_misfolding; PAS_chr1-3_0130_misfolding; PAS_chr1-3_0187_misfolding; PAS_chr1-3_0191_misfolding; PAS_chr1-3_0195_misfolding; PAS_chr1-3_0211_misfolding; PAS_chr1-3_0239_misfolding; PAS_chr1-3_0240_misfolding; PAS_chr1-4_0003_misfolding; PAS_chr1-4_0009_misfolding; PAS_chr1-4_0015_misfolding; PAS_chr1-4_0042_misfolding; PAS_chr1-4_0047_misfolding; PAS_chr1-4_0049_misfolding; PAS_chr1-4_0074_misfolding; PAS_chr1-4_0075_misfolding; PAS_chr1-4_0082_misfolding; PAS_chr1-4_0083_misfolding; PAS_chr1-4_0095_misfolding; PAS_chr1-4_0110_misfolding; PAS_chr1-4_0139_misfolding; PAS_chr1-4_0141_misfolding; PAS_chr1-4_0144_misfolding; PAS_chr1-4_0150_misfolding; PAS_chr1-4_0153_misfolding; PAS_chr1-4_0160_misfolding; PAS_chr1-4_0181_misfolding; PAS_chr1-4_0188_misfolding; PAS_chr1-4_0198_misfolding; PAS_chr1-4_0218_misfolding; PAS_chr1-4_0222_misfolding; PAS_chr1-4_0234_misfolding; PAS_chr1-4_0249_misfolding; PAS_chr1-4_0253_misfolding; PAS_chr1-4_0264_misfolding; PAS_chr1-4_0292_misfolding; PAS_chr1-4_0293_misfolding; PAS_chr1-4_0295_misfolding; PAS_chr1-4_0303_misfolding; PAS_chr1-4_0314_misfolding; PAS_chr1-4_0329_misfolding; PAS_chr1-4_0338_misfolding; PAS_chr1-4_0380_misfolding; PAS_chr1-4_0390_misfolding; PAS_chr1-4_0392_misfolding; PAS_chr1-4_0393_misfolding; PAS_chr1-4_0429_misfolding; PAS_chr1-4_0447_misfolding; PAS_chr1-4_0450_misfolding; PAS_chr1-4_0463_misfolding; PAS_chr1-4_0489_misfolding; PAS_chr1-4_0496_misfolding; PAS_chr1-4_0519_misfolding; PAS_chr1-4_0524_misfolding; PAS_chr1-4_0534_misfolding; PAS_chr1-4_0545_misfolding; PAS_chr1-4_0551_misfolding; PAS_chr1-4_0561_misfolding; PAS_chr1-4_0566_misfolding; PAS_chr1-4_0579_misfolding; PAS_chr1-4_0598_misfolding; PAS_chr1-4_0604_misfolding; PAS_chr1-4_0608_misfolding; PAS_chr1-4_0644_misfolding; PAS_chr1-4_0659_misfolding; PAS_chr1-4_0669_misfolding; PAS_chr1-4_0697_misfolding; PAS_chr2-1_0011_misfolding; PAS_chr2-1_0014_misfolding; PAS_chr2-1_0016_misfolding; PAS_chr2-1_0037_misfolding; PAS_chr2-1_0047_misfolding; PAS_chr2-1_0060_misfolding; PAS_chr2-1_0067_misfolding; PAS_chr2-1_0093_misfolding; PAS_chr2-1_0101_misfolding; PAS_chr2-1_0107_misfolding; PAS_chr2-1_0110_misfolding; PAS_chr2-1_0115_misfolding; PAS_chr2-1_0121_misfolding; PAS_chr2-1_0158_misfolding; PAS_chr2-1_0160_misfolding; PAS_chr2-1_0173_misfolding; PAS_chr2-1_0178_misfolding; PAS_chr2-1_0191_misfolding; PAS_chr2-1_0198_misfolding; PAS_chr2-1_0202_misfolding; PAS_chr2-1_0209_misfolding; PAS_chr2-1_0221_misfolding.
Boundary reactions, cytoplasm, closed by default: PAS_chr2-1_0223_misfolding; PAS_chr2-1_0224_misfolding; PAS_chr2-1_0246_misfolding; PAS_chr2-1_0269_misfolding; PAS_chr2-1_0273_misfolding; PAS_chr2-1_0292_misfolding; PAS_chr2-1_0308_misfolding; PAS_chr2-1_0311_misfolding; PAS_chr2-1_0313_misfolding; PAS_chr2-1_0343_misfolding; PAS_chr2-1_0346_misfolding; PAS_chr2-1_0358_misfolding; PAS_chr2-1_0360_misfolding; PAS_chr2-1_0368_misfolding; PAS_chr2-1_0391_misfolding; PAS_chr2-1_0402_misfolding; PAS_chr2-1_0415_misfolding; PAS_chr2-1_0422_misfolding; PAS_chr2-1_0424_misfolding; PAS_chr2-1_0437_misfolding; PAS_chr2-1_0453_misfolding; PAS_chr2-1_0472_misfolding; PAS_chr2-1_0473_misfolding; PAS_chr2-1_0478_misfolding; PAS_chr2-1_0487_misfolding; PAS_chr2-1_0533_misfolding; PAS_chr2-1_0543_misfolding; PAS_chr2-1_0547_misfolding; PAS_chr2-1_0557_misfolding; PAS_chr2-1_0573_misfolding; PAS_chr2-1_0577_misfolding; PAS_chr2-1_0593_misfolding; PAS_chr2-1_0612_misfolding; PAS_chr2-1_0615_misfolding; PAS_chr2-1_0626_misfolding; PAS_chr2-1_0628_misfolding; PAS_chr2-1_0637_misfolding; PAS_chr2-1_0652_misfolding; PAS_chr2-1_0657_misfolding; PAS_chr2-1_0660_misfolding; PAS_chr2-1_0667_misfolding; PAS_chr2-1_0679_misfolding; PAS_chr2-1_0681_misfolding; PAS_chr2-1_0684_misfolding; PAS_chr2-1_0710_misfolding; PAS_chr2-1_0736_misfolding; PAS_chr2-1_0749_misfolding; PAS_chr2-1_0752_misfolding; PAS_chr2-1_0767_misfolding; PAS_chr2-1_0769_misfolding; PAS_chr2-1_0770_misfolding; PAS_chr2-1_0771_misfolding; PAS_chr2-1_0775_misfolding; PAS_chr2-1_0777_misfolding; PAS_chr2-1_0785_misfolding; PAS_chr2-1_0870_misfolding; PAS_chr2-1_0871_misfolding; PAS_chr2-1_0885_misfolding; PAS_chr2-2_0024_misfolding; PAS_chr2-2_0034_misfolding; PAS_chr2-2_0053_misfolding; PAS_chr2-2_0059_misfolding; PAS_chr2-2_0060_misfolding; PAS_chr2-2_0070_misfolding; PAS_chr2-2_0075_misfolding; PAS_chr2-2_0112_misfolding; PAS_chr2-2_0113_misfolding; PAS_chr2-2_0137_misfolding; PAS_chr2-2_0142_misfolding; PAS_chr2-2_0145_misfolding; PAS_chr2-2_0159_misfolding; PAS_chr2-2_0162_misfolding; PAS_chr2-2_0174_misfolding; PAS_chr2-2_0177_misfolding; PAS_chr2-2_0182_misfolding; PAS_chr2-2_0204_misfolding; PAS_chr2-2_0219_misfolding; PAS_chr2-2_0227_misfolding; PAS_chr2-2_0238_misfolding; PAS_chr2-2_0267_misfolding; PAS_chr2-2_0288_misfolding; PAS_chr2-2_0302_misfolding; PAS_chr2-2_0309_misfolding; PAS_chr2-2_0311_misfolding; PAS_chr2-2_0314_misfolding; PAS_chr2-2_0317_misfolding; PAS_chr2-2_0318_misfolding; PAS_chr2-2_0322_misfolding; PAS_chr2-2_0329_misfolding; PAS_chr2-2_0337_misfolding; PAS_chr2-2_0359_misfolding; PAS_chr2-2_0382_misfolding; PAS_chr2-2_0402_misfolding; PAS_chr2-2_0408_misfolding; PAS_chr2-2_0423_misfolding; PAS_chr2-2_0437_misfolding; PAS_chr2-2_0446_misfolding; PAS_chr2-2_0480_misfolding; PAS_chr3_0006_misfolding; PAS_chr3_0014_misfolding; PAS_chr3_0039_misfolding; PAS_chr3_0052_misfolding; PAS_chr3_0062_misfolding; PAS_chr3_0082_misfolding; PAS_chr3_0085_misfolding; PAS_chr3_0095_misfolding; PAS_chr3_0144_misfolding; PAS_chr3_0156_misfolding; PAS_chr3_0165_misfolding; PAS_chr3_0166_misfolding; PAS_chr3_0167_misfolding; PAS_chr3_0188_misfolding; PAS_chr3_0199_misfolding; PAS_chr3_0216_misfolding; PAS_chr3_0230_misfolding; PAS_chr3_0253_misfolding; PAS_chr3_0257_misfolding; PAS_chr3_0262_misfolding; PAS_chr3_0277_misfolding; PAS_chr3_0281_misfolding; PAS_chr3_0283_misfolding; PAS_chr3_0285_misfolding; PAS_chr3_0294_misfolding; PAS_chr3_0330_misfolding; PAS_chr3_0342_misfolding; PAS_chr3_0349_misfolding; PAS_chr3_0354_misfolding; PAS_chr3_0361_misfolding; PAS_chr3_0366_misfolding; PAS_chr3_0376_misfolding; PAS_chr3_0377_misfolding; PAS_chr3_0381_misfolding; PAS_chr3_0388_misfolding; PAS_chr3_0399_misfolding; PAS_chr3_0403_misfolding; PAS_chr3_0406_misfolding; PAS_chr3_0410_misfolding; PAS_chr3_0417_misfolding; PAS_chr3_0446_misfolding; PAS_chr3_0447_misfolding; PAS_chr3_0448_misfolding; PAS_chr3_0449_misfolding; PAS_chr3_0456_misfolding; PAS_chr3_0471_misfolding; PAS_chr3_0506_misfolding; PAS_chr3_0510_misfolding; PAS_chr3_0512_misfolding; PAS_chr3_0528_misfolding; PAS_chr3_0566_misfolding; PAS_chr3_0569_misfolding.
Boundary reactions, cytoplasm, closed by default: PAS_chr3_0591_misfolding; PAS_chr3_0604_misfolding; PAS_chr3_0606_misfolding; PAS_chr3_0630_misfolding; PAS_chr3_0634_misfolding; PAS_chr3_0646_misfolding; PAS_chr3_0648_misfolding; PAS_chr3_0667_misfolding; PAS_chr3_0675_misfolding; PAS_chr3_0676_misfolding; PAS_chr3_0693_misfolding; PAS_chr3_0704_misfolding; PAS_chr3_0726_misfolding; PAS_chr3_0731_misfolding; PAS_chr3_0743_misfolding; PAS_chr3_0744_misfolding; PAS_chr3_0754_misfolding; PAS_chr3_0761_misfolding; PAS_chr3_0770_misfolding; PAS_chr3_0781_misfolding; PAS_chr3_0783_misfolding; PAS_chr3_0788_misfolding; PAS_chr3_0826_misfolding; PAS_chr3_0832_misfolding; PAS_chr3_0834_misfolding; PAS_chr3_0841_misfolding; PAS_chr3_0842_misfolding; PAS_chr3_0843_misfolding; PAS_chr3_0867_misfolding; PAS_chr3_0870_misfolding; PAS_chr3_0876_misfolding; PAS_chr3_0881_misfolding; PAS_chr3_0887_misfolding; PAS_chr3_0890_misfolding; PAS_chr3_0899_misfolding; PAS_chr3_0915_misfolding; PAS_chr3_0918_misfolding; PAS_chr3_0932_misfolding; PAS_chr3_0936_misfolding; PAS_chr3_0943_misfolding; PAS_chr3_0949_misfolding; PAS_chr3_0951_misfolding; PAS_chr3_0954_misfolding; PAS_chr3_0962_misfolding; PAS_chr3_0965_misfolding; PAS_chr3_0987_misfolding; PAS_chr3_0996_misfolding; PAS_chr3_1002_misfolding; PAS_chr3_1006_misfolding; PAS_chr3_1007_misfolding; PAS_chr3_1024_misfolding; PAS_chr3_1025_misfolding; PAS_chr3_1028_misfolding; PAS_chr3_1031_misfolding; PAS_chr3_1037_misfolding; PAS_chr3_1084_misfolding; PAS_chr3_1091_misfolding; PAS_chr3_1115_misfolding; PAS_chr3_1126_misfolding; PAS_chr3_1138_misfolding; PAS_chr3_1192_misfolding; PAS_chr3_1194_misfolding; PAS_chr3_1197_misfolding; PAS_chr3_1255_misfolding; PAS_chr4_0023_misfolding; PAS_chr4_0043_misfolding; PAS_chr4_0050_misfolding; PAS_chr4_0060_misfolding; PAS_chr4_0065_misfolding; PAS_chr4_0081_misfolding; PAS_chr4_0112_misfolding; PAS_chr4_0137_misfolding; PAS_chr4_0147_misfolding; PAS_chr4_0150_misfolding; PAS_chr4_0167_misfolding; PAS_chr4_0173_misfolding; PAS_chr4_0191_misfolding; PAS_chr4_0196_misfolding; PAS_chr4_0197_misfolding; PAS_chr4_0212_misfolding; PAS_chr4_0226_misfolding; PAS_chr4_0233_misfolding; PAS_chr4_0247_misfolding; PAS_chr4_0255_misfolding; PAS_chr4_0266_misfolding; PAS_chr4_0276_misfolding; PAS_chr4_0280_misfolding; PAS_chr4_0285_misfolding; PAS_chr4_0294_misfolding; PAS_chr4_0300_misfolding; PAS_chr4_0314_misfolding; PAS_chr4_0330_misfolding; PAS_chr4_0335_misfolding; PAS_chr4_0336_misfolding; PAS_chr4_0338_misfolding; PAS_chr4_0339_misfolding; PAS_chr4_0341_misfolding; PAS_chr4_0343_misfolding; PAS_chr4_0344_misfolding; PAS_chr4_0352_misfolding; PAS_chr4_0356_misfolding; PAS_chr4_0369_misfolding; PAS_chr4_0387_misfolding; PAS_chr4_0393_misfolding; PAS_chr4_0401_misfolding; PAS_chr4_0405_misfolding; PAS_chr4_0408_misfolding; PAS_chr4_0415_misfolding; PAS_chr4_0418_misfolding; PAS_chr4_0433_misfolding; PAS_chr4_0437_misfolding; PAS_chr4_0470_misfolding; PAS_chr4_0478_misfolding; PAS_chr4_0522_misfolding; PAS_chr4_0550_misfolding; PAS_chr4_0576_misfolding; PAS_chr4_0578_misfolding; PAS_chr4_0593_misfolding; PAS_chr4_0613_misfolding; PAS_chr4_0624_misfolding; PAS_chr4_0648_misfolding; PAS_chr4_0664_misfolding; PAS_chr4_0665_misfolding; PAS_chr4_0677_misfolding; PAS_chr4_0684_misfolding; PAS_chr4_0700_misfolding; PAS_chr4_0703_misfolding; PAS_chr4_0709_misfolding; PAS_chr4_0730_misfolding; PAS_chr4_0731_misfolding; PAS_chr4_0736_misfolding; PAS_chr4_0783_misfolding; PAS_chr4_0785_misfolding; PAS_chr4_0786_misfolding; PAS_chr4_0790_misfolding; PAS_chr4_0815_misfolding; PAS_chr4_0816_misfolding; PAS_chr4_0818_misfolding; PAS_chr4_0826_misfolding; PAS_chr4_0842_misfolding; PAS_chr4_0847_misfolding; PAS_chr4_0865_misfolding; PAS_chr4_0907_misfolding; PAS_chr4_0912_misfolding; PAS_chr4_0922_misfolding; PAS_chr4_0925_misfolding; PAS_chr4_0940_misfolding; PAS_chr4_0968_misfolding; PAS_chr4_0974_misfolding; PAS_chr4_0988_misfolding.
Boundary reactions, cytoplasm, closed by default: PAS_chr4_0990_misfolding; PAS_chr4_0996_misfolding; PAS_FragB_0049_misfolding; PAS_chr1-1_0036_misfolding; PAS_chr1-1_0048_misfolding; PAS_chr1-1_0150_misfolding; PAS_chr1-1_0180_misfolding; PAS_chr1-1_0181_misfolding; PAS_chr1-1_0294_misfolding; PAS_chr1-1_0367_misfolding; PAS_chr1-3_0053_misfolding; PAS_chr1-3_0057_misfolding; PAS_chr1-3_0140_misfolding; PAS_chr1-4_0010_misfolding; PAS_chr1-4_0034_misfolding; PAS_chr1-4_0113_misfolding; PAS_chr1-4_0134_misfolding; PAS_chr1-4_0158_misfolding; PAS_chr1-4_0210_misfolding; PAS_chr1-4_0231_misfolding; PAS_chr1-4_0317_misfolding; PAS_chr1-4_0334_misfolding; PAS_chr1-4_0432_misfolding; PAS_chr1-4_0452_misfolding; PAS_chr1-4_0546_misfolding; PAS_chr1-4_0550_misfolding; PAS_chr2-1_0076_misfolding; PAS_chr2-1_0282_misfolding; PAS_chr2-1_0297_misfolding; PAS_chr2-1_0448_misfolding; PAS_chr2-1_0537_misfolding; PAS_chr2-1_0788_misfolding; PAS_chr2-1_0892_misfolding; PAS_chr2-2_0066_misfolding; PAS_chr2-2_0415_misfolding; PAS_chr3_0122_misfolding; PAS_chr3_0143_misfolding; PAS_chr3_0280_misfolding; PAS_chr3_0509_misfolding; PAS_chr3_0534_misfolding; PAS_chr3_0614_misfolding; PAS_chr3_0690_misfolding; PAS_chr3_0856_misfolding; PAS_chr3_0924_misfolding; PAS_chr3_0990_misfolding; PAS_chr3_1098_misfolding; PAS_chr4_0078_misfolding; PAS_chr4_0088_misfolding; PAS_chr4_0225_misfolding; PAS_chr4_0297_misfolding; PAS_chr4_0322_misfolding; PAS_chr4_0484_misfolding; PAS_chr4_0552_misfolding; PAS_chr4_0600_misfolding; PAS_chr4_0650_misfolding; PAS_chr4_0695_misfolding; PAS_chr4_0746_misfolding; PAS_chr4_0798_misfolding; PAS_chr4_0852_misfolding; AT250_GQ_6800282_misfolding; AT250_GQ_6803480_misfolding; AT250_GQ_6803631_misfolding; AT250_GQ_6804763_misfolding; AT250_GQ_6805098_misfolding; PAS_FragB_0036_misfolding; PAS_FragD_0013_misfolding; PAS_FragD_0014_misfolding; PAS_c034_0038_misfolding; PAS_c131_0011_misfolding; PAS_chr1-1_0031_misfolding; PAS_chr1-1_0076_misfolding; PAS_chr1-1_0183_misfolding; PAS_chr1-1_0186_misfolding; PAS_chr1-1_0189_misfolding; PAS_chr1-1_0199_misfolding; PAS_chr1-1_0216_misfolding; PAS_chr1-1_0219_misfolding; PAS_chr1-1_0236_misfolding; PAS_chr1-1_0283_misfolding; PAS_chr1-1_0302_misfolding; PAS_chr1-1_0337_misfolding; PAS_chr1-1_0345_misfolding; PAS_chr1-1_0363_misfolding; PAS_chr1-1_0364_misfolding; PAS_chr1-1_0382_misfolding; PAS_chr1-1_0439_misfolding; PAS_chr1-1_0446_misfolding; PAS_chr1-3_0034_misfolding; PAS_chr1-3_0068_misfolding; PAS_chr1-3_0101_misfolding; PAS_chr1-3_0115_misfolding; PAS_chr1-3_0151_misfolding; PAS_chr1-3_0193_misfolding; PAS_chr1-3_0258_misfolding; PAS_chr1-3_0300_misfolding; PAS_chr1-4_0063_misfolding; PAS_chr1-4_0117_misfolding; PAS_chr1-4_0235_misfolding; PAS_chr1-4_0239_misfolding; PAS_chr1-4_0262_misfolding; PAS_chr1-4_0275_misfolding; PAS_chr1-4_0352_misfolding; PAS_chr1-4_0353_misfolding; PAS_chr1-4_0412_misfolding; PAS_chr1-4_0422_misfolding; PAS_chr1-4_0461_misfolding; PAS_chr1-4_0471_misfolding; PAS_chr1-4_0491_misfolding; PAS_chr1-4_0504_misfolding; PAS_chr1-4_0507_misfolding; PAS_chr1-4_0521_misfolding; PAS_chr1-4_0567_misfolding; PAS_chr1-4_0589_misfolding; PAS_chr1-4_0680_misfolding; PAS_chr2-1_0022_misfolding; PAS_chr2-1_0086_misfolding; PAS_chr2-1_0087_misfolding; PAS_chr2-1_0105_misfolding; PAS_chr2-1_0122_misfolding; PAS_chr2-1_0164_misfolding; PAS_chr2-1_0188_misfolding; PAS_chr2-1_0222_misfolding; PAS_chr2-1_0267_misfolding; PAS_chr2-1_0291_misfolding; PAS_chr2-1_0362_misfolding; PAS_chr2-1_0380_misfolding; PAS_chr2-1_0410_misfolding; PAS_chr2-1_0482_misfolding; PAS_chr2-1_0483_misfolding; PAS_chr2-1_0486_misfolding; PAS_chr2-1_0584_misfolding; PAS_chr2-1_0597_misfolding; PAS_chr2-1_0634_misfolding; PAS_chr2-1_0656_misfolding; PAS_chr2-1_0658_misfolding; PAS_chr2-1_0728_misfolding; PAS_chr2-1_0779_misfolding; PAS_chr2-1_0783_misfolding; PAS_chr2-2_0054_misfolding; PAS_chr2-2_0073_misfolding; PAS_chr2-2_0106_misfolding; PAS_chr2-2_0109_misfolding; PAS_chr2-2_0229_misfolding; PAS_chr2-2_0247_misfolding; PAS_chr2-2_0257_misfolding; PAS_chr2-2_0326_misfolding; PAS_chr2-2_0341_misfolding; PAS_chr2-2_0412_misfolding; PAS_chr2-2_0476_misfolding; PAS_chr3_0038_misfolding.